One subsystem of blankName (QuantitativeBiology/ai-hackathon-humangem), a genome-scale metabolic model of Homo sapiens: 1658 reactions (part 2 of 2).

Boundary reactions, extracellular, leaves the system: retinal; maltotetraose; L-Prolinylglycine; dihydrobiopterin; tetrahydrobiopterin; Alanyl-Arginyl-Cysteine; Alanyl-Arginyl-Glycine; Alanyl-Asparaginyl-Leucine; Alanyl-Glycyl-Lysine; Alanyl-Histidyl-Alanine; Alanyl-Lysine-Threonine; Arginyl-Alanyl-Alanine; Arginyl-Alanine-Phenylalanine; Arginyl-Alanyl-Threonine; Arginyl-Arginine; Arginyl-Arginyl-Lysine; Arginyl-Arginyl-Metheonine; Arginyl-Cystinyl-Glycine; Arginyl-Cystinyl-Serine; Arginyl-Glutamyl-Glutamate; Arginyl-Glutamyl-Proline; Arginyl-Glycyl-Glycine; Arginyl-Histidyl-Threonine; Arginyl-Leucyl-Phenylalanine; Arginyl-Lysyl-Aspartate; Arginyl-Phenylalanine-Arginine; Arginyl-Prolyl-Methionine; Arginyl-Prolyl-Threonine; Arginyl-Seryl-Serine; Arginyl-Tyrosyl-Valine; Arginyl-Valyl-Cysteine; Arginyl-Valyl-Tryptophan; Asparaginyl-Asparaginyl-Arginine; Asparaginyl-Cysteinyl-Cysteine; Asparaginyl-Methionyl-Proline; Asparaginyl-Phenylalanyl-Aspartate; Asparaginyl-Phenylalanyl-Cysteine; Asparaginyl-Tyrosyl-Glycine; Asparaginyl-Tyrosyl-Phenylalanine; Asparaginyl-Tyrosyl-Threonine; Asparaginyl-Alanyl-Arginine; Aspartyl-Asparaginyl-Glutamate; Aspartyl-Glutamate; Aspartyl-Glutamyl-Proline; Aspartyl-Glutamyl-Tryptophan; Aspartyl-Histidyl-Cysteine; Aspartyl-Histidyl-Proline; Aspartyl-Lysyl-Glutamate; Aspartyl-Lysyl-Histidine; Aspartyl-Methionyl-Aspartate; Aspartyl-Prolyl-Lysine; Aspartyl-Valyl-Asparagine; Cystyl-Asparaginyl-Methionine; Cystyl-Aspartyl-Phenylalanine; Cystyl-Cysteine; Cystyl-Glutaminyl-Methionine; Cystyl-Glutamyl-Histidine; Cystyl-Glutamyl-Tryptophan; Cystyl-Leucyl-Threonine; Cystyl-Seryl-Methionine; Cystyl-Tyrosyl-Asparagine; Glutaminyl-Asparaginyl-Glutamine; Glutaminyl-Histidyl-Histidine; Glutaminyl-Histidyl-Lysine; Glutaminyl-Lysyl-Lysine; Glutaminyl-Lysyl-Tryptophan; Glutaminyl-Prolyl-Glutamate; Glutaminyl-Tryptophanyl-Glutamate; Glutaminyl-Tyrosyl-Leucine; Glutaminyl-Arginyl-Leucine; Glutaminyl-Asparaginyl-Leucine; Glutamyl-Glutamate; Glutamyl-Isoleucyl-Lysine; Glutamyl-Leucine; Glutamyl-Methionine; Glutamyl-Methioninyl-Histidine; Glutamyl-Threonine; Glutamyl-Threonyl-Lysine; Glutamyl-Tryptophanyl-Alanine; Glycyl-Histidyl-Asparagine; Glycyl-Histidyl-Lysine; Glycyl-Lysyl-Cysteine; Glycyl-Lysyl-Phenylalanine; Glycyl-Tyrosyl-Lysine; Glycyl-Valyl-Histidine; Histidyl-Arginyl-Cysteine; Histidyl-Arginyl-Serine; Histidyl-Aspartate; Histidyl-Cystyl-Cysteine; Histidyl-Glutaminyl-Alanine; Histidyl-Glutamate; Histidyl-Glutamyl-Glutamine; Histidyl-Lysyl-Lysine; Histidyl-Histidyl-Lysine; Histidyl-Lysyl-Alanine; Histidyl-Lysyl-Glutamate; Histidyl-Lysyl-Isoleucine; Histidyl-Lysyl-Threonine; Histidyl-Lysyl-Valine; Histidyl-Methionine; Histidyl-Methionyl-Glutamine; Histidyl-Phenylalanyl-Arginine; Histidyl-Prolyl-Lysine; Histidyl-Tryptophanyl-Histidine; Isoleucyl-Arginyl-Isoleucine; Isoleucyl-Asparaginyl-Histidine; Isolecyl-Aspartate; Isolecyl-Glutaminyl-Glutamate; Isolecyl-Glycyl-Arginine; Isolecyl-Prolyl-Lysine; Isolecyl-Seryl-Arginine; Isolecyl-Tryptophanyl-Tyrosine; Leucyl-Alanyl-Arginine; Leucyl-Asparaginyl-Aspartate; Leucyl-Aspartyl-Lysine; Leucyl-Leucyl-Tryptophan; Leucyl-Proline; Leucyl-Prolyl-Arginine; Leucyl-Seryl-Tryptophan; Leucyl-Tryptophan; Leucyl-Tryptophanyl-Arginine; Leucyl-Tyrosyl-Tyrosine; Leucyl-Valine; Lysyl-Arginyl-Leucine; Lysyl-Cysteinyl-Histidine; Lysyl-Glutaminyl-Phenylalanine; Lysyl-Glutamyl-Glutamate; Lysyl-Lysyl-Lysine; Lysyl-Phenylalanyl-Isoleucine; Lysyl-Tryptophanyl-Arginine; Lysyl-Tyrosyl-Isoleucine; Lysyl-Valyl-Phenylalanine; Lysyl-Valyl-Tryptophan; Methionyl-Arginyl-Leucine; Methionyl-Asparaginyl-Tyrosine; Methionyl-Glutaminyl-Tyrosine; Methionyl-Glycyl-Arginine; Methionyl-Histidyl-Lysine; Methionyl-Methionyl-Isoleucine; Methionyl-Phenylalanyl-Arginine; Methionyl-Tryptophanyl-Phenylalanine; Phenylalanyl-Asparaginyl-Methionine; Phenylalanyl-Aspartate; Phenylalanyl-Glutaminyl-Phenylalanine; Phenylalanyl-Leucine; Phenylalanyl-Leucyl-Aspartate; Phenylalanyl-Leucyl-Histidine; Phenylalanyl-Lysyl-Alanine; Phenylalanyl-Lysyl-Proline; Phenylalanyl-Phenylalanine.
Boundary reactions, extracellular, leaves the system: Phenylalanyl-Phenylalaninyl-Asparagine; Phenylalanyl-Phenylalaninyl-Threonine; Phenylalanyl-Prolyl-Arginine; Phenylalanyl-Seryl-Tryptophan; Phenylalanyl-Threonyl-Lysine; Phenylalanyl-Tryptophanyl-Leucine; Phenylalanyl-Tyrosine; Phenylalanyl-Tyrosinyl-Glutamine; Phenylalanyl-Tyrosinyl-Lysine; Prolyl-Arginyl-Aspartate; Prolyl-Arginyl-Cysteine; Prolyl-Asparaginyl-Cysteine; Prolyl-Cysteine; Prolyl-Glutaminyl-Proline; Prolyl-Glutamatsyl-Lysine; Prolyl-Histidine; Prolyl-Histidyl-Tyrosine; Prolyl-Leucyl-Arginine; Prolyl-Lysyl-Proline; Prolyl-Phenylalanine; Prolyl-Prolyl-Arginine; Prolyl-Prolyl-Proline; Prolyl-Tryptophanyl-Lysine; Prolyl-Tryptophanyl-Threonine; Prolyl-Valyl-Glutamine; Seryl-Arginyl-Alanine; Seryl-Arginyl-Tryptophan; Seryl-Cysteinyl-Arginine; Seryl-Glycyl-Glutamate; Seryl-Lysyl-Histidine; Seryl-Phenylalanyl-Lysine; Seryl-Tryptophanyl-Histidine; Threonyl-Arginyl-Tyrosine; Threonyl-Asparaginyl-Tyrosine; Threonyl-Glutaminyl-Glutamate; Threonyl-Glutaminyl-Tyrosine; Threonyl-Histidinyl-Histidine; Threonyl-Isoleucyl-Arginine; Threonyl-Methionyl-Arginine; Threonyl-Phenylalanyl-Arginine; Threonyl-Seryl-Arginine; Threonyl-Threonyl-Arginine; Threonyl-Tyrosyl-Methionine; Tryptophanyl-Alanyl-Proline; Tryptophanyl-Arginyl-Alanine; Tryptophanyl-Aspartyl-Aspartate; Tryptophanyl-Glutaminyl-Glutamine; Tryptophanyl-Glutamyl-Glycine; Tryptophanyl-Glutamyl-Leucine; Tryptophanyl-Glutamyl-Proline; Tryptophanyl-Glutamyl-Tyrosine; Tryptophanyl-Glycyl-Leucine; Tryptophanyl-Glycyl-Phenylalanine; Tryptophanyl-Glycyl-Valine; Tryptophanyl-Histidyl-Methionine; Tryptophanyl-Isoleucyl-Lysine; Tryptophanyl-Isoleucyl-Tryptophan; Tryptophanyl-Leucyl-Valine; Tryptophanyl-Lysine; Tryptophanyl-Methionyl-Arginine; Tryptophanyl-Methionyl-Valine; Tryptophanyl-Phenylalanine; Tryptophanyl-Prolyl-Glycine; Tryptophanyl-Prolyl-Leucine; Tryptophanyl-Prolyl-Valine; Tryptophanyl-Seryl-Tyrosine; Tryptophanyl-Threonyl-Glutamate; Tryptophanyl-Threonyl-Isoleucine; Tryptophanyl-Threonyl-Tyrosine; Tryptophanyl-Tyrosyl-Glutamine; Tryptophanyl-Tyrosyl-Tyrosine; Tryptophanyl-Valyl-Aspartate; Tyrosyl-Alanine; Tyrosyl-Alaninyl-Phenylalanine; Tyrosyl-Arginyl-Glutamate; Tyrosyl-Arginyl-Serine; Tyrosyl-Aspartyl-Arginine; Tyrosyl-Cysteinyl-Glycine; Tyrosyl-Cysteinyl-Threonine; Tyrosyl-Glutamate; Tyrosyl-Leucyl-Arginine; Tyrosyl-Phenylalanyl-Tyrosine; Tyrosyl-Threonine; Tyrosyl-Tryptophanyl-Phenylalanine; Tyrosyl-Tyrosine; Tyrosyl-Valyl-Methionine; Valyl-Arginyl-Glycine; Valyl-Histidyl-Asparagine; Valyl-Leucyl-Phenylalanine; Valyl-Lysyl-Tyrosine; Valyl-Phenylalanyl-Arginine; Valyl-Prolyl-Tryptophan; Valyl-Seryl-Arginine; Valyl-Tryptophanyl-Phenylalanine; Valyl-Tryptophanyl-Valine; Valyl-Valine; Tryptophanyl-Glycyl-Aspartate; SM pool; L-Homocystine; core 4; F1alpha; D-Galactosamine; glcnac-alpha-1,4-core 1; Menaquinone-10; Menaquinone-11; Menaquinone-7; Menaquinone-9; de-Fuc form of PA6 (wo peptide linkage); lipoamide; N-acetylgalactosamine; N-acetylneuraminate; creatine-phosphate; cis-aconitate; azelaic acid; phosphatidate-LD-TAG pool; O-methylhippurate; glycogenin G4G4; 3alpha,7alpha-dihydroxy-5beta-cholestanate; 3alpha,7alpha,12alpha-trihydroxy-5beta-cholestanate; 5beta-cholestane-3alpha,7alpha,26-triol; 7alpha-hydroxycholest-4-en-3-one; 7alpha,12alpha-dihydroxycholest-4-en-3-one; 7-Ketolithocholate; 2-oxobutyrate; Glutarate; D-gluconic acid; fumarate; Glycylleucine; Glycyl-Phenylalanine; Glycylproline; malate; PPi; indoleacetate; NH4+; galactitol; D-glucarate; glucuronate; maltohexaose; putrescine; spermidine; xanthine; 4-hydroxybenzoate; 3,4-dihydroxyphenylacetate; Menaquinone-8; Indole; Methanethiol; phenylpyruvate; tyramine; 2-hydroxyphenylacetate; lanosterol.
Boundary reactions, extracellular, leaves the system: vanillylmandelate; glyoxalate; 2-methylbutyrylglycine; 3-methylcrotonoylglycine; isovalerylglycine; N-Acetyl-Tyrosine; Succinylacetone; Vanil-Lactate; N-Acetylvanilalanine; 2-Hydroxy-3-Methyl-Valerate; 2-Hydroxy-Isovalerate; 2-Methyl-3-Hydroxy-Butyrate; 2-Methyl-3-Hydroxy-Valerate; 3-Hydroxy-3-Methyl-Glutarate; 3-Methyl-Glutaconate; 3-Methyl-Glutarate; Propionyl-Glycine; Mevalonate-Lactone; Tiglyl Glycine; 3-Hydroxy-Glutarate; Glutaconate; 3-Hydroxyisovaleric Acid; 3-Hydroxy-Adipate; 3-Hydroxy-Sebacic Acid; 3-Hydoxy-Suberic Acid; 5-Hydroxyhexanoic Acid; 7-Hydroxy-Octanoate; Ethylmalonic Acid; Hexanoyl-Glycine; Methyl-Succinate; Suberyl-Glycine; 4-Hydroxy-Butyrate; 2-Hydroxy-Isocaproate; 2-Hydroxy-Glutarate; 7Z,10Z-Hexadecadienoic Acid; (Z,Z,Z)-7,10,13-Hexadecatrienoic Acid; Trans-Delta-2-Heptadecanoic Acid; Trans,Cis,Cis-2,11,14-Eicosatrienoic Acid; 5,8,11,14,17-Eicosapentenoic Acid; isobutyrylglycine; N-acetyl-L-cysteine; 4-coumarate; succinate semialdehyde; 15(R)-HEPE; ecgonine-methyl ester; 12-hydroxy-arachidonate; 18-hydroxy-arachidonate; squalene; 5-guanidino-2-oxopentanoate; 4-androstene-3,17-dione; dehydroepiandrosterone; 16alpha-hydroxydehydroepiandrosterone; 5alpha-androstane-3,17-dione; 5alpha-androstane-3alpha,17beta-diol; estrone; 2-hydroxyestrone; 2-hydroxyestradiol-17beta; 2-methoxyestrone; 2-methoxyestradiol-17beta; 21-hydroxyallopregnanolone; 11-deoxycortisol; 11-deoxycorticosterone; pregnenolone; allopregnanolone; 17alpha-hydroxyprogesterone; 17alpha-hydroxypregnenolone; 5alpha-pregnane-3,20-dione; cholesterol-ester-palm; pregnenolone sulfate; 17alpha-hydroxypregnenolone sulfate; 24-hydroxycholesterol; 26-hydroxycholesterol; 25-hydroxycholesterol; desmosterol; cholesterol-sulfate; 3-iodo-L-tyrosine; 3,5-diiodo-L-tyrosine; 13-cis-retinoate; 9-cis-retinoate; 2,5-dihydroxybenzoate; 3,4-dihydroxymandelate; formyl-N-acetyl-5-methoxykynurenamine; peroxynitrite; (18R)-HEPE; 5(S)-HEPE; 5,15-DiHETE; 15-deoxy-prostaglandin J2; 11-dehydro-thromboxane B2; 4-hydroxy-2-nonenal; homocysteine-thiolactone; gamma-glutamyl-cysteine; N8-acetylspermidine; 5-methoxytryptophol; melatonin; 6-hydroxymelatonin; tryptamine; picolinic acid; N-methylsalsolinol; salsolinol; uroporphyrin I; N-methylhistamine; porphobilinogen; 1,3-diaminopropane; methylamine; propane-1,2-diol; S-adenosylmethioninamine; L-xylulose; D-xylulose; malonic-dialdehyde; sphingosine; hexadecenoylcarnitine(9); imidazole-4-acetate; 5-hydroxytryptophol; 5,10-methylene-THF; protoporphyrin; aminoacetone; quinonoid dihydrobiopterin; sphinganine; selenomethionine; N1-acetylspermidine; calcitriol; (2S)-pristanic acid; 12,13-hydroxyoctadec-9(z)-enoate; 9,10-hydroxyoctadec-12(Z)-enoate; fructose-1,6-bisphosphate; cocaine; 5-amino-2-oxopentanoic acid; Very Low Density Lipoprotein; Intermediate Density Lipoprotein; Low Density Lipoprotein; High Density Lipoprotein; apoB100; apoC1; apoC2; apoC3; apoE; Dopamine 4-O-Sulphate; Dopamine-4-O-Glucuronide; Dopamine-3-O-Glucuronide; 4-S-Glutathionyl-5,6-Dihydroxyindoline; 5-S-Cysteinyldopamine; 5-S-glutathionyl-dopamine; 6,7-dihydroxy-1,2,3,4-tetrahydroisoquinoline; 1,2-dehydrosalsolinol; GD3; glucosylceramide pool; GM3; CMP-N-acetylneuraminate; GD2; GD1a.
Boundary reactions, extracellular, leaves the system: 3,4-Dihydroxyphenylethanol; PI pool; 12(S)-HHT; 5-S-glutathionyl-L-dopa; 5-S-Cysteinylglycine Dopa; 5-S-cysteinyldopa; Galactosyl Glucosyl Ceramide; GA1; GM1alpha; GM2alpha; Ganglioside Gm1; GM1b; GD1b; GT1b; NADH; 12-Dehydrocholic acid; 12-Oxodeoxycholic acid; 12oxo-3alpha,7alpha-Dihydroxy-5beta-cholan-24-oic acid; 3-Dehydrochenodeoxychollyc acid; 7oxo-3alpha-hydroxy-5beta-cholan-24-oic acid; 3-Dehydrocholic acid; 3oxo-7alpha,12alpha-Dihydroxy-5beta-cholan-24-oic acid; 3-dehydro-Deoxycholate; 3-dehydro-Lithocholate; 7-Dehydrochenodeoxycholic acid; 7oxo-3alpha-hydroxy-5beta-cholan-24-oic acid; 7-Dehydrocholic acid; 7-Oxodeoxycholic acid; 7oxo-3alpha,12alpha-Dihydroxy-5beta-cholan-24-oic acid; Cholic acid-24glucuronide, CA-24G; Cholic acid 3-sulfate; Chenodeoxycholic acid-24glucuronide, CDCA-24G; Chenodeoxycholic acid-3glucuronide, CDCA-3G; Coprostanol; Deoxycholic acid-24glucuronide, CDA-24G; Deoxycholic acid-3glucuronide, CDA-3G; Deoxycholic acid 3-sulfate; Glycocholic acid 3-sulfate; Glycochenodeoxycholic acid 3-sulfate; Glycodeoxycholic acid 3-sulfate; Glycoursodeoxycholic acid 3-sulfate; Hyocholic acid-24glucuronide, HCA-24G; Hyocholic acid-6glucuronide, HCA-6G; Hyodeoxycholic acid-24glucuronide, HDCA-24G; Hyodeoxycholic acid-6glucuronide, HDCA-6G; Hyocholic acid; gamma-Muricholate; Isochenodeoxycholic acid; 3beta,7alpha-Dihydroxy-5beta-cholanic acid; Isochenodeoxycholic acid; 3beta,7alpha,12alpha-Trihydroxy-5beta-cholanic acid; Lithocholic acid-24glucuronide, CDCA-24G; Lithocholic acid-3glucuronide, CDCA-3G; Lithocholic acid 3-sulfate; Taurocholic acid 3-sulfate; Taurochenodeoxycholic acid 3-sulfate; Taurodeoxycholic acid 3-sulfate; Taurohyocholic acid; N-(3alpha,6alpha,7alpha-Trihydroxy-5beta-cholan-24-oyl)taurine; Tauroursodeoxycholic acid 3-sulfate; Ursocholic acid; 3alpha,7beta,12alpha-Trihydroxy-5beta-cholan-24-oic acid; 3alpha,7beta,12alpha-Trihydroxy-5beta-cholanic acid; 7beta-Hydroxyisocholic acid; 7-Epicholic acid; Ursodeoxycholic acid 3-sulfate; 12-HT or M-VI, 12-hydroxy tacrolimus; 13,31-O-Didesmethyl-tacrolimus; 13-O-desmethyl tacrolimus, 13-DMT or M-I; 1,4-Dihydroxy-midazolam; 13,15-O-didesmethyl tacrolimus; 15,31-O-Didesmethyl-tacrolimus; 15-DMT or M-III, 15-O-desmethyl tacrolimus; 1-hydroxy S-ibuprofen; 1-hydroxy S-ibuprofen-glucuronide; 1'-OH-midazolam-glucuronide; 1'-OH-midazolam; 2-hydroxy-atorvastatin-acid / ortho-hydroxy-atorvastatin acid; 2-hydroxy-atorvastatin-acyl-glucuronide; 2-hydroxy-atorvastatin-lactone / ortho-hydroxy-atorvastatin lactone; 2-hydroxy-atorvastatin-lactone-glucuronide; 2-hydroxy-R-ibuprofen; 2-hydroxy-S-ibuprofen; 2-hydroxy S-ibuprofen-glucuronide; 31-DMT or M-II, 31-O-desmethyl tacrolimus; 3'-alpha,5'beta-dihydroxy-pravastatin / 3'-alpha5'beta6'beta-trihydroxy pravastatin; 3',5'-dihydrodiol-simvastatin-lactone form; 3-hydroxy R-ibuprofen; 3-hydroxy S-ibuprofen; 3-hydroxy S-ibuprofen-glucuronide; 3''-hydroxy-lovastatin acid form; 3'-S-hydroxy-pravastatin; 3'-S-hydroxy-pravastatin-tetranor; 3'-hydroxy-simvastatin-acid form; 3-alpha-iso-pravastatin; 3-hydroxy-acetaminophen; 4-beta-OH-gliclazide; 4-hydroxy-atorvastatin-acid / para-hydroxy-atorvastatin acid; 4-hydroxy-atorvastatin-lactone / para-hydroxy-atorvastatin lactone; 4-OH-midazolam-glucuronide; 4-OH-midazolam; 3-keto-5,6,-dihydroxy-pravastatin; 5,6-epoxy-3-alpha-iso-pravastatin; 5-hydroxy-fluvastatin; 5-hydroxy-fluvastatin-glucuronide; 6-alpha-OH-gliclazide; 6-beta-OH-gliclazide; 6-beta-OH-gliclazide-glucuronide; 6'-beta-carboxy-simvastatin-acid form; 6-epipravastatin; 6'-beta-hydroxy-lovastatin lactone form; 6'-beta-hydroxy-methyl-simvastatin-acid form; 6'-beta-hydroxy simvastatin acid; 6'-exomethylene-lovastatin-acid form; 6'-exomethylene-lovastatin lactone form; 6-hydroxy-fluvastatin; 6-hydroxy-fluvastatin-glucuronide; 7-alpha-OH-gliclazide; 7-beta-OH-gliclazide; 7-beta-OH-gliclazide-glucuronide; 7-hydroxy-3-alpha-iso-pravastatin; acetaminophen/paracetamol; Acetaminophen glucuronide; acetaminophen-glutathione-conjugate; allopurinol; AM19 (cyclosporine); AM1A4N (cyclosporine); AM1Ac (cyclosporine); AM1A (cyclosporine); AM1AL (cyclosporine); AM1c4N9 (cyclosporine); AM1c9 (cyclosporine); AM1c (cyclosporine); AM1c-glucuronide (cyclosporine); AM1 (cyclosporine); AM4N9 (cyclosporine); AM4N (cyclosporine); AM9 (cyclosporine); atorvastatin-acid; atorvastatin-lactone; R-carboxy ibuprofen; S-carboxy ibuprofen; S-carboxy ibuprofen glucuronide; carboxy-gliclazide; cerivastatin; cerivastatin-M1; cerivastatin-M23; cerivastatin-M24; cyclosporine; cyclosporine-sulphate; cysteine-conjugate-acetaminophen; deoxy-fluvastatin-dinor; N-desisopropyl-fluvastatin; dehydro-gliclazide; desacyl dehydro-pravastatin; 31-O-Desmethyl,19-Hydroxy,37, 39-Epoxy-tacrolimus; fluvastatin; des-isopropyl-dihydro-fluvastatin-tetranor; des-isopropyl-dihydro-fluvastatin-tetranor-glucuronide; glucuronide-conjugate of 3-methoxy-acetaminophen; Gliclazide; glucuronide-thiomethyl-acetaminophen conjugate; ibuprofen-R; ibuprofen-S; ibuprofen acyl glucuronide.
Boundary reactions, extracellular, leaves the system: 3'-hydroxy-iso-delta-4',5'-hydroxy acid form of lovastatin; Losartan-E3174/ losartan-M6; Losartan; Losartan-N1-glucuronide; Losartan-M1; Losartan-M2; Losartan-M4 (glucuronide derivative); Losartan-M5; Losartan-N2-glucuronide / Losartan-M7; lovastatin lactone form; Midazolam; Midazolam-glucuronide; acetaminophen-mercapturate-conjugate/N-acetyl-cysteine-acetaminophen; Methyl-hydroxy-gliclazide; N-desmethyl-rosuvastatin; acid metabolite of nifedipine; lactone form of nifedipine; Nitropyridine metabolite of nifedipine; hydroxy metabolite of nifedipine; oxypurinol; oxypurinol-1-riboside; oxypurinol-7-riboside; des-isoproylpropionic-acid-fluvastatin; pitavastatin; pitavastatin-lactone; pitavastatin-M3; pravastatin; pravastatin glucuronide; rosuvastatin; rosuvastatin-5S-lactone; sulphate-conjugate-3-methoxy-acetaminophen; simvastatin lactone form; simvastatin dihydroxy acid form; sulphate-conjugate of thiomethyl-acetaminophen; sulphate-conjugate-acetaminophen; Tacrolimus; taurine conjugate of S-ibuprofen; threo-isomer of fluvastain; trans-lactone-fluvastatin; Torasemide; Torasemide-M1; Torasemide-M3; Torasemide-M5; triol metabolite of pravastatin; thiomethyl-sulphoxide-acetaminophen-glucuronide; thiomethyl-sulphoxide-acetaminophen-sulphate; 1-alpha,25-dihydroxyvitamin D2; 2-arachidonoylglycerol; TAG-chylomicron pool; 1,2-diacylglycerol-chylomicron pool; fatty acid-chylomicron pool; 1-acylglycerol-chylomicron pool; 1,2-diacylglycerol-VLDL pool; fatty acid-VLDL pool; 1-acylglycerol-VLDL pool; fatty acid-uptake pool; (10Z)-heptadecenoic acid; (11Z,14Z)-eicosadienoic acid; (11Z,14Z,17Z)-eicosatrienoic acid; (13Z)-eicosenoic acid; (13Z)-octadecenoic acid; (13Z,16Z)-docosadienoic acid; (7Z)-octadecenoic acid; (7Z)-tetradecenoic acid; 10,13,16,19-docosatetraenoic acid; 10,13,16-docosatriynoic acid; 12,15,18,21-tetracosatetraenoic acid; 13,16,19-docosatrienoic acid; 7-palmitoleic acid; 8,11-eicosadienoic acid; 9-eicosenoic acid; 9-heptadecylenic acid; cis-cetoleic acid; heneicosanoic acid; mead acid; nonadecylic acid; physeteric acid; tricosanoic acid; tridecylic acid; ximenic acid; bile-PC pool; retinyl palmitate; Li+; guanidine; metformin; quinidine; Mg2+; Cu2+; cimetidine; biomass; chenodiol; LacCer pool; Chylomicron Lipoprotein; steroids; xenobiotics; arachidonate derivatives; 1,2-diacylglycerol-LD-PC pool; N-formyl-L-glutamate; alpha-muricholic acid; beta-muricholic acid; dehydrocholic acid; tauro-alpha-muricholic acid; omega-muricholic acid; taurohyocholic acid; glycohyocholic acid; glycohyodeoxycholic acid; glycodehydrocholic acid; hyocholic acid; tauro-omega-muricholic acid; tauro-beta-muricholic acid; murideoxycholic acid; taurodehydrocholic acid; tauro-hyodeoxycholic acid; (2R)-pristanic acid.
Boundary reactions, extracellular, both ways: glucose; linoleate; linolenate; histidine; isoleucine; leucine; lysine; methionine; phenylalanine; threonine; tryptophan; valine; H2O; O2; alanine; asparagine; glutamine; tyrosine; cysteine; arginine; glycine; proline; serine; aspartate; glutamate; Pi; sulfate; Fe2+; choline; biotin; riboflavin; pyridoxine; pantothenate; folate; alpha-tocopherol; gamma-tocopherol; thiamin; lipoic acid; aquacob(III)alamin; hypoxanthine; inositol; nicotinamide; retinoate; thymidine.

Subsystem: Exchange/demand reactions